Pathway: Metabolic pathways - Ponticoccus alexandrii (part 5 of 9)
KEGG pathway palx01100
Organism: Ponticoccus alexandrii (Prokaryotes > Bacteria > Alphaproteobacteria > Ponticoccus)
Derived from the reference map by orthology, which does not show that the pathway is active here.

Pimeloyl-ACP biosynthesis, BioC-BioH pathway, malonyl-ACP => pimeloyl-ACP (module M00572, partly present)
10) Pimeloyl-[acyl-carrier protein] methyl ester <=> Pimeloyl-[acyl-carrier protein]. Reaction R09725. No gene is listed for this step.

De novo pyrimidine biosynthesis, glutamine (+ PRPP) => UMP (module M00051, partly present)
1) L-Glutamine <=> Carbamoyl phosphate. 2 ATP + L-Glutamine + HCO3- + H2O <=> 2 ADP + Orthophosphate + L-Glutamate + Carbamoyl phosphate (R00575, EC 6.3.5.5). Catalysed by carbamoyl-phosphate synthase large subunit: carB (GQA70_01550); carbamoyl-phosphate synthase small subunit: carA (GQA70_11270).
2) Carbamoyl phosphate <=> N-Carbamoyl-L-aspartate. Carbamoyl phosphate + L-Aspartate <=> Orthophosphate + N-Carbamoyl-L-aspartate (R01397, EC 2.1.3.2). Catalysed by aspartate carbamoyltransferase catalytic subunit: GQA70_17815.
3) N-Carbamoyl-L-aspartate <=> (S)-Dihydroorotate. (S)-Dihydroorotate + H2O <=> N-Carbamoyl-L-aspartate (R01993, EC 3.5.2.3). Catalysed by dihydroorotase: pyrC (GQA70_10540), GQA70_17830.
4) (S)-Dihydroorotate <=> Orotate. (S)-Dihydroorotate + Quinone <=> Orotate + Hydroquinone (R01868, EC 1.3.5.2). Catalysed by dihydroorotate dehydrogenase: GQA70_17210.
5) Orotate + 5-Phospho-alpha-D-ribose 1-diphosphate <=> Orotidine 5'-phosphate. Orotidine 5'-phosphate + Diphosphate <=> Orotate + 5-Phospho-alpha-D-ribose 1-diphosphate (R01870, EC 2.4.2.10). Catalysed by orotate phosphoribosyltransferase: GQA70_10545.
6) Orotidine 5'-phosphate <=> UMP. Orotidine 5'-phosphate <=> UMP + CO2 (R00965, EC 4.1.1.23). Catalysed by orotidine-5'-phosphate decarboxylase: pyrF (GQA70_01385).

Leucine degradation, leucine => acetoacetate + acetyl-CoA (module M00036, partly present)
1) L-Leucine <=> 4-Methyl-2-oxopentanoate. L-Leucine + 2-Oxoglutarate <=> 4-Methyl-2-oxopentanoate + L-Glutamate (R01090, EC 2.6.1.42). Catalysed by branched-chain amino acid aminotransferase: GQA70_02970, GQA70_11635, GQA70_15855.
2) 4-Methyl-2-oxopentanoate + Enzyme N6-(lipoyl)lysine => [Dihydrolipoyllysine-residue (2-methylpropanoyl)transferase] S-(3-methylbutanoyl)dihydrolipoyllysine. Reaction R07601 then R07602. No gene is listed for this step.
3) [Dihydrolipoyllysine-residue (2-methylpropanoyl)transferase] S-(3-methylbutanoyl)dihydrolipoyllysine <=> 3-Methylbutanoyl-CoA + Enzyme N6-(dihydrolipoyl)lysine. Reaction R04097. No gene is listed for this step.
4) Enzyme N6-(dihydrolipoyl)lysine <=> Enzyme N6-(lipoyl)lysine. Reaction R07618 (lpdA), as in step 6 of module M00009.
5) From the product of step 3: 3-Methylbutanoyl-CoA <=> 3-Methylcrotonyl-CoA. 3-Methylbutanoyl-CoA + FAD <=> 3-Methylcrotonyl-CoA + FADH2 (R04095, EC 1.3.8.4, 1.3.8.7). Catalysed by acyl-CoA dehydrogenase: GQA70_21495; isovaleryl-CoA dehydrogenase: GQA70_11150.
6) 3-Methylcrotonyl-CoA <=> 3-Methylglutaconyl-CoA. ATP + 3-Methylcrotonyl-CoA + HCO3- <=> ADP + Orthophosphate + 3-Methylglutaconyl-CoA (R04138, EC 6.4.1.4). Catalysed by 3-methylcrotonyl-CoA carboxylase alpha subunit: GQA70_11115; 3-methylcrotonyl-CoA carboxylase beta subunit: GQA70_11120.
7) 3-Methylglutaconyl-CoA <=> (S)-3-Hydroxy-3-methylglutaryl-CoA. (S)-3-Hydroxy-3-methylglutaryl-CoA <=> 3-Methylglutaconyl-CoA + H2O (R02085, EC 4.2.1.18). Catalysed by methylglutaconyl-CoA hydratase: GQA70_11090.
8) (S)-3-Hydroxy-3-methylglutaryl-CoA <=> Acetoacetate. (S)-3-Hydroxy-3-methylglutaryl-CoA <=> Acetyl-CoA + Acetoacetate (R01360, EC 4.1.3.4). Catalysed by hydroxymethylglutaryl-CoA lyase: GQA70_11105, GQA70_21995, GQA70_22900.

Ubiquinone biosynthesis, prokaryotes, chorismate (+ polyprenyl-PP) => ubiquinol (module M00117, partly present)
1) Chorismate <=> 4-Hydroxybenzoate. Reaction R01302. No gene is listed for this step.
2) 4-Hydroxybenzoate + all-trans-Polyprenyl diphosphate <=> 4-Hydroxy-3-polyprenylbenzoate. all-trans-Polyprenyl diphosphate + 4-Hydroxybenzoate <=> 4-Hydroxy-3-polyprenylbenzoate + Diphosphate (R05000, EC 2.5.1.39). Catalysed by 4-hydroxybenzoate polyprenyltransferase: GQA70_03225.
3) 4-Hydroxy-3-polyprenylbenzoate <=> 2-Polyprenylphenol. 2-Polyprenylphenol + CO2 <=> 4-Hydroxy-3-polyprenylbenzoate (R04985, EC 4.1.1.98). Catalysed by flavin prenyltransferase: GQA70_22210.
4) 2-Polyprenylphenol <=> 2-Polyprenyl-6-hydroxyphenol. Reaction R08768. No gene is listed for this step.
5) 2-Polyprenyl-6-hydroxyphenol <=> 2-Polyprenyl-6-methoxyphenol. 2-Polyprenyl-6-hydroxyphenol + S-Adenosyl-L-methionine <=> 2-Polyprenyl-6-methoxyphenol + S-Adenosyl-L-homocysteine (R08769, EC 2.1.1.222). Catalysed by 2-polyprenyl-6-hydroxyphenyl methylase / 3-demethylubiquinone-9 3-methyltransferase: ubiG (GQA70_19170).
6) 2-Polyprenyl-6-methoxyphenol <=> 2-Methoxy-6-all-trans-polyprenyl-1,4-benzoquinol. 2-Polyprenyl-6-methoxyphenol + Oxygen <=> 2-Methoxy-6-all-trans-polyprenyl-1,4-benzoquinol + H2O (R12658, EC 1.14.13.-). Catalysed by 2-octaprenyl-6-methoxyphenol hydroxylase: GQA70_04710, GQA70_11285.
7) 2-Methoxy-6-all-trans-polyprenyl-1,4-benzoquinol <=> 5-Methoxy-2-methyl-3-(all-trans-polyprenyl)benzene-1,4-diol. S-Adenosyl-L-methionine + 2-Methoxy-6-all-trans-polyprenyl-1,4-benzoquinol <=> S-Adenosyl-L-homocysteine + 5-Methoxy-2-methyl-3-(all-trans-polyprenyl)benzene-1,4-diol (R09737, EC 2.1.1.201). Catalysed by demethylmenaquinone methyltransferase / 2-methoxy-6-polyprenyl-1,4-benzoquinol methylase: ubiE (GQA70_19610).
8) 5-Methoxy-2-methyl-3-(all-trans-polyprenyl)benzene-1,4-diol <=> 3-Demethylubiquinol. Reaction R12067. No gene is listed for this step.
9) 3-Demethylubiquinol <=> Ubiquinol. S-Adenosyl-L-methionine + 3-Demethylubiquinol <=> S-Adenosyl-L-homocysteine + Ubiquinol (R12657, EC 2.1.1.64). Catalysed by 2-polyprenyl-6-hydroxyphenyl methylase / 3-demethylubiquinone-9 3-methyltransferase: ubiG.

Tyrosine degradation, tyrosine => homogentisate (module M00044, partly present)
1) L-Tyrosine <=> 3-(4-Hydroxyphenyl)pyruvate. L-Tyrosine + 2-Oxoglutarate <=> 3-(4-Hydroxyphenyl)pyruvate + L-Glutamate (R00734, EC 2.6.1.1, 2.6.1.9). Catalysed by aspartate aminotransferase: GQA70_16175; aspartate aminotransferase: GQA70_03355; histidinol-phosphate aminotransferase: GQA70_05600, GQA70_18950, hisC.
2) 3-(4-Hydroxyphenyl)pyruvate <=> Homogentisate. 3-(4-Hydroxyphenyl)pyruvate + Oxygen <=> Homogentisate + CO2 (R02521, EC 1.13.11.27). Catalysed by 4-hydroxyphenylpyruvate dioxygenase: hppD (GQA70_13095).
3) Homogentisate <=> 4-Maleylacetoacetate. Homogentisate + Oxygen <=> 4-Maleylacetoacetate (R02519, EC 1.13.11.5). Catalysed by homogentisate 1,2-dioxygenase: GQA70_21330.
4) 4-Maleylacetoacetate <=> 4-Fumarylacetoacetate (R03181, EC 5.2.1.2). Catalysed by maleylacetoacetate isomerase: maiA (GQA70_21305).
5) 4-Fumarylacetoacetate <=> Acetoacetate + Fumarate. Acetoacetate + Fumarate <=> 4-Fumarylacetoacetate + H2O (R01364, EC 3.7.1.2). Catalysed by fumarylacetoacetase: fahA (GQA70_21325).

Pyridoxal phosphate biosynthesis, erythrose-4P => pyridoxal-P (module M00124, partly present)
1) D-Erythrose 4-phosphate <=> 4-Phospho-D-erythronate. Reaction R01825. No gene is listed for this step.
2) 4-Phospho-D-erythronate <=> 2-Oxo-3-hydroxy-4-phosphobutanoate. Reaction R04210. No gene is listed for this step.
3) 2-Oxo-3-hydroxy-4-phosphobutanoate <=> O-Phospho-4-hydroxy-L-threonine. O-Phospho-4-hydroxy-L-threonine + 2-Oxoglutarate <=> 2-Oxo-3-hydroxy-4-phosphobutanoate + L-Glutamate (R05085, EC 2.6.1.52). Catalysed by phosphoserine aminotransferase: GQA70_01700.
4) O-Phospho-4-hydroxy-L-threonine <=> 2-Amino-3-oxo-4-phosphonooxybutyrate. O-Phospho-4-hydroxy-L-threonine + NAD+ <=> 2-Amino-3-oxo-4-phosphonooxybutyrate + NADH + H+ (R05681, EC 1.1.1.262). Catalysed by 4-hydroxythreonine-4-phosphate dehydrogenase: pdxA (GQA70_07965), GQA70_22465.
5) 2-Amino-3-oxo-4-phosphonooxybutyrate <=> 3-Amino-2-oxopropyl phosphate. 2-Amino-3-oxo-4-phosphonooxybutyrate <=> 3-Amino-2-oxopropyl phosphate + CO2 (R07406, EC 1.1.1.262). Catalysed by 4-hydroxythreonine-4-phosphate dehydrogenase: pdxA, GQA70_22465.
6) 3-Amino-2-oxopropyl phosphate <=> Pyridoxine phosphate. 3-Amino-2-oxopropyl phosphate + 1-Deoxy-D-xylulose 5-phosphate <=> Pyridoxine phosphate + Orthophosphate + 2 H2O (R05838, EC 2.6.99.2). Catalysed by pyridoxine 5-phosphate synthase: GQA70_04545.
7) Pyridoxine phosphate <=> Pyridoxal phosphate. Pyridoxine phosphate + Oxygen <=> Hydrogen peroxide + Pyridoxal phosphate (R00278, EC 1.4.3.5). Catalysed by pyridoxamine 5'-phosphate oxidase: pdxH (GQA70_09285).

Thiamine biosynthesis, prokaryotes, AIR (+ DXP/glycine) => TMP/TPP (module M00895, partly present)
1) Sulfur-carrier protein <=> Adenylyl-[sulfur-carrier protein]. Reaction R07459. No gene is listed for this step.
2) Adenylyl-[sulfur-carrier protein] <=> Thiocarboxy-[sulfur-carrier protein]. Reaction R07461. No gene is listed for this step.
3) New starting compound: Glycine <=> Iminoglycine. Glycine + Oxygen <=> Iminoglycine + Hydrogen peroxide (R07463, EC 1.4.3.19). Catalysed by glycine oxidase: thiO (GQA70_23765).
4) 1-Deoxy-D-xylulose 5-phosphate + Iminoglycine + Thiocarboxy-[sulfur-carrier protein] <=> 2-[(2R,5Z)-2-Carboxy-4-methylthiazol-5(2H)-ylidene]ethyl phosphate. 1-Deoxy-D-xylulose 5-phosphate + Iminoglycine + Thiocarboxy-[sulfur-carrier protein] <=> 2-[(2R,5Z)-2-Carboxy-4-methylthiazol-5(2H)-ylidene]ethyl phosphate + Sulfur-carrier protein + 2 H2O (R10247, EC 2.8.1.10). Catalysed by thiazole synthase: GQA70_23755.
5) 2-[(2R,5Z)-2-Carboxy-4-methylthiazol-5(2H)-ylidene]ethyl phosphate <=> 2-(2-Carboxy-4-methylthiazol-5-yl)ethyl phosphate. Reaction R09977. No gene is listed for this step.
6) New starting compound: Aminoimidazole ribotide <=> 4-Amino-2-methyl-5-(phosphooxymethyl)pyrimidine. Aminoimidazole ribotide + S-Adenosyl-L-methionine <=> 4-Amino-2-methyl-5-(phosphooxymethyl)pyrimidine + 5'-Deoxyadenosine + L-Methionine + Formate + CO (R03472, EC 4.1.99.17). Catalysed by phosphomethylpyrimidine synthase: thiC (GQA70_07815).
7) 4-Amino-2-methyl-5-(phosphooxymethyl)pyrimidine <=> 4-Amino-5-hydroxymethyl-2-methylpyrimidine diphosphate. ATP + 4-Amino-2-methyl-5-(phosphooxymethyl)pyrimidine <=> ADP + 4-Amino-5-hydroxymethyl-2-methylpyrimidine diphosphate (R04509, EC 2.7.4.7). Catalysed by hydroxymethylpyrimidine/phosphomethylpyrimidine kinase: thiD (GQA70_23770).
8) 4-Amino-5-hydroxymethyl-2-methylpyrimidine diphosphate + 2-(2-Carboxy-4-methylthiazol-5-yl)ethyl phosphate <=> Thiamin monophosphate. 4-Amino-5-hydroxymethyl-2-methylpyrimidine diphosphate + 2-(2-Carboxy-4-methylthiazol-5-yl)ethyl phosphate <=> Thiamin monophosphate + Diphosphate + CO2 (R10712, EC 2.5.1.3). Catalysed by thiamine-phosphate pyrophosphorylase: GQA70_07640, GQA70_23750.
9) Thiamin monophosphate <=> Thiamin diphosphate. Reaction R00617. No gene is listed for this step.

Glucuronate degradation, glucuronate => pyruvate + glyceraldehyde-3P (module M00061, partly present)
1) D-Glucuronate <=> D-Fructuronate. Reaction R01482. No gene is listed for this step.
2) D-Fructuronate <=> D-Mannonate. D-Mannonate + NAD+ <=> D-Fructuronate + NADH + H+ (R02454, EC 1.1.1.57). Catalysed by fructuronate reductase: GQA70_05400.
3) D-Mannonate <=> 2-Dehydro-3-deoxy-D-gluconate. D-Mannonate <=> 2-Dehydro-3-deoxy-D-gluconate + H2O (R05606, EC 4.2.1.8). Catalysed by mannonate dehydratase: uxuA (GQA70_05405).
4) 2-Dehydro-3-deoxy-D-gluconate <=> 2-Dehydro-3-deoxy-6-phospho-D-gluconate. ATP + 2-Dehydro-3-deoxy-D-gluconate <=> ADP + 2-Dehydro-3-deoxy-6-phospho-D-gluconate (R01541, EC 2.7.1.45). Catalysed by 2-dehydro-3-deoxygluconokinase: GQA70_18365.
5) 2-Dehydro-3-deoxy-6-phospho-D-gluconate <=> Pyruvate + D-Glyceraldehyde 3-phosphate. Reaction R05605 (eda), as in step 4 of module M00008.

Pantothenate biosynthesis, valine/L-aspartate => pantothenate (module M00119, partly present)
1) L-Valine <=> 3-Methyl-2-oxobutanoic acid. Reaction R01214 (GQA70_02970, GQA70_11635, GQA70_15855), as in step 5 of module M00019.
2) 3-Methyl-2-oxobutanoic acid <=> 2-Dehydropantoate. 5,10-Methylenetetrahydrofolate + 3-Methyl-2-oxobutanoic acid + H2O <=> Tetrahydrofolate + 2-Dehydropantoate (R01226, EC 2.1.2.11). Catalysed by 3-methyl-2-oxobutanoate hydroxymethyltransferase: panB (GQA70_17940).
3) 2-Dehydropantoate <=> (R)-Pantoate. (R)-Pantoate + NADP+ <=> 2-Dehydropantoate + NADPH + H+ (R02472, EC 1.1.1.169). Catalysed by 2-dehydropantoate 2-reductase: GQA70_00520.
4) New starting compound: L-Aspartate <=> beta-Alanine. Reaction R00489. No gene is listed for this step.
5) (R)-Pantoate + beta-Alanine <=> Pantothenate. ATP + (R)-Pantoate + beta-Alanine <=> AMP + Diphosphate + Pantothenate (R02473, EC 6.3.2.1). Catalysed by pantoate--beta-alanine ligase: GQA70_17935.

Ketone body biosynthesis, acetyl-CoA => acetoacetate/3-hydroxybutyrate/acetone (module M00088, partly present)
1) Acetyl-CoA <=> Acetoacetyl-CoA. Reaction R00238 (GQA70_03265, GQA70_11770, GQA70_16355, GQA70_18770, GQA70_18985), as in step 1 of module M00373.
2) Acetoacetyl-CoA + Acetyl-CoA <=> (S)-3-Hydroxy-3-methylglutaryl-CoA. Reaction R01978. No gene is listed for this step.
3) (S)-3-Hydroxy-3-methylglutaryl-CoA <=> Acetoacetate + Acetyl-CoA. Reaction R01360 (GQA70_11105, GQA70_21995, GQA70_22900), as in step 8 of module M00036.
4) Acetoacetate <=> (R)-3-Hydroxybutanoate. (R)-3-Hydroxybutanoate + NAD+ <=> Acetoacetate + NADH + H+ (R01361, EC 1.1.1.30). Catalysed by 3-hydroxybutyrate dehydrogenase: GQA70_09675.
5) From the product of step 3: Acetoacetate <=> Acetone. Acetoacetate <=> Acetone + CO2 (R01366, EC 4.1.1.4). Catalysed by acetoacetate decarboxylase: GQA70_19890.

Betaine degradation, bacteria, betaine => pyruvate (module M00975, partly present)
1) Betaine <=> N,N-Dimethylglycine. Reaction R13016. No gene is listed for this step.
2) N,N-Dimethylglycine <=> Sarcosine. Reaction R01564 or R01565 or R13028. No gene is listed for this step.
3) Sarcosine <=> Glycine. Sarcosine + H2O + Oxygen <=> Glycine + Formaldehyde + Hydrogen peroxide (R00610, EC 1.5.3.1). Catalysed by sarcosine oxidase, subunit alpha: GQA70_13415, GQA70_20985; sarcosine oxidase, subunit beta: GQA70_13430, GQA70_20995; sarcosine oxidase, subunit delta: GQA70_13420, GQA70_20990; sarcosine oxidase, subunit gamma: GQA70_13410, soxG (GQA70_20980). Alternatively: Sarcosine + Tetrahydrofolate + Oxygen <=> Glycine + 5,10-Methylenetetrahydrofolate + Hydrogen peroxide (R12967, EC 1.5.3.24). Catalysed by sarcosine oxidase, subunit alpha: GQA70_13415, GQA70_20985; sarcosine oxidase, subunit beta: GQA70_13430, GQA70_20995; sarcosine oxidase, subunit delta: GQA70_13420, GQA70_20990; sarcosine oxidase, subunit gamma: GQA70_13410, soxG.
4) Glycine <=> L-Serine. Reaction R00945 (GQA70_02395, GQA70_20975, GQA70_23255), as in step 1 of module M00140.
5) L-Serine <=> Pyruvate. L-Serine <=> Pyruvate + Ammonia (R00220, EC 4.3.1.17, 4.3.1.19). Catalysed by L-serine dehydratase: GQA70_12105, GQA70_20970; threonine dehydratase: GQA70_01640, GQA70_03320, ilvA (GQA70_19285), GQA70_23470.

Phenylalanine biosynthesis, chorismate => phenylpyruvate => phenylalanine (module M00024, partly present)
1) Chorismate <=> Prephenate (R01715, EC 5.4.99.5). Catalysed by chorismate mutase: GQA70_17430.
2) Prephenate <=> Phenylpyruvate. Prephenate <=> Phenylpyruvate + H2O + CO2 (R01373, EC 4.2.1.51). Catalysed by prephenate dehydratase: GQA70_14110.
3) Phenylpyruvate <=> L-Phenylalanine. L-Phenylalanine + 2-Oxoglutarate <=> Phenylpyruvate + L-Glutamate (R00694, EC 2.6.1.1, 2.6.1.9). Catalysed by aspartate aminotransferase: GQA70_16175; aspartate aminotransferase: GQA70_03355; histidinol-phosphate aminotransferase: GQA70_05600, GQA70_18950, hisC.

GABA (gamma-Aminobutyrate) shunt (module M00027, partly present)
1) L-Glutamate <=> 4-Aminobutanoate. Reaction R00261. No gene is listed for this step.
2) 4-Aminobutanoate <=> Succinate semialdehyde. 4-Aminobutanoate + Pyruvate <=> Succinate semialdehyde + L-Alanine (R10178, EC 2.6.1.96). Catalysed by 4-aminobutyrate---pyruvate transaminase: GQA70_05145.
3) Succinate semialdehyde <=> Succinate. Succinate semialdehyde + NAD+ + H2O <=> Succinate + NADH + H+ (R00713, EC 1.2.1.16). Catalysed by succinate-semialdehyde dehydrogenase / glutarate-semialdehyde dehydrogenase: GQA70_18680, GQA70_20955, GQA70_23415. Alternatively: Succinate semialdehyde + NADP+ + H2O <=> Succinate + NADPH + H+ (R00714, EC 1.2.1.16, 1.2.1.79). Catalysed by succinate-semialdehyde dehydrogenase / glutarate-semialdehyde dehydrogenase: GQA70_18680, GQA70_20955, GQA70_23415.

Methionine degradation (module M00035, partly present)
1) L-Methionine <=> S-Adenosyl-L-methionine. Orthophosphate + Diphosphate + S-Adenosyl-L-methionine <=> ATP + L-Methionine + H2O (R00177, EC 2.5.1.6). Catalysed by S-adenosylmethionine synthetase: GQA70_16015.
2) S-Adenosyl-L-methionine <=> S-Adenosyl-L-homocysteine. S-Adenosyl-L-methionine + DNA cytosine <=> S-Adenosyl-L-homocysteine + 5-Methylcytosine in DNA (R04858, EC 2.1.1.37). Catalysed by DNA (cytosine-5)-methyltransferase 1: GQA70_06645.
3) S-Adenosyl-L-homocysteine <=> L-Homocysteine. S-Adenosyl-L-homocysteine + H2O <=> Adenosine + L-Homocysteine (R00192, EC 3.13.2.1). Catalysed by adenosylhomocysteinase: GQA70_00525.
4) L-Serine + L-Homocysteine <=> L-Cystathionine. Reaction R01290. No gene is listed for this step.

CMP-KDO biosynthesis, ribulose-5P => CMP-KDO (module M00063, partly present)
1) D-Ribulose 5-phosphate <=> D-Arabinose 5-phosphate. D-Arabinose 5-phosphate <=> D-Ribulose 5-phosphate (R01530, EC 5.3.1.13). Catalysed by arabinose-5-phosphate isomerase: GQA70_14645.
2) D-Arabinose 5-phosphate <=> 3-Deoxy-D-manno-octulosonate 8-phosphate. 3-Deoxy-D-manno-octulosonate 8-phosphate + Orthophosphate <=> Phosphoenolpyruvate + D-Arabinose 5-phosphate + H2O (R03254, EC 2.5.1.55). Catalysed by 2-dehydro-3-deoxyphosphooctonate aldolase (KDO 8-P synthase): kdsA (GQA70_14655).
3) 3-Deoxy-D-manno-octulosonate 8-phosphate <=> 3-Deoxy-D-manno-octulosonate. Reaction R03350. No gene is listed for this step.
4) 3-Deoxy-D-manno-octulosonate <=> CMP-3-deoxy-D-manno-octulosonate. CTP + 3-Deoxy-D-manno-octulosonate <=> Diphosphate + CMP-3-deoxy-D-manno-octulosonate (R03351, EC 2.7.7.38). Catalysed by 3-deoxy-manno-octulosonate cytidylyltransferase (CMP-KDO synthetase): kdsB (GQA70_14650).

Isoleucine biosynthesis, pyruvate => 2-oxobutanoate (module M00535, partly present)
1) Pyruvate <=> (R)-2-Methylmalate. Reaction R07399. No gene is listed for this step.
2) (R)-2-Methylmalate <=> 2-Methylmaleate. (R)-2-Methylmalate <=> 2-Methylmaleate + H2O (R03896, EC 4.2.1.35). Catalysed by 3-isopropylmalate/(R)-2-methylmalate dehydratase large subunit: leuC; 3-isopropylmalate/(R)-2-methylmalate dehydratase small subunit: leuD.
3) 2-Methylmaleate <=> D-erythro-3-Methylmalate. 2-Methylmaleate + H2O <=> D-erythro-3-Methylmalate (R03898, EC 4.2.1.35). Catalysed by 3-isopropylmalate/(R)-2-methylmalate dehydratase large subunit: leuC; 3-isopropylmalate/(R)-2-methylmalate dehydratase small subunit: leuD.
4) D-erythro-3-Methylmalate <=> 2-Oxobutanoate. 2-Oxobutanoate + CO2 + NADH + H+ <=> D-erythro-3-Methylmalate + NAD+ (R00994, EC 1.1.1.85). Catalysed by 3-isopropylmalate dehydrogenase: GQA70_02040, leuB.

Ectoine degradation, ectoine => aspartate (module M00919, partly present)
1) Ectoine <=> N(alpha)-Acetyl-L-2,4-diaminobutyrate. Ectoine + H2O <=> N(alpha)-Acetyl-L-2,4-diaminobutyrate (R09800, EC 3.5.4.44). Catalysed by ectoine hydrolase: doeA (GQA70_01790).
2) N(alpha)-Acetyl-L-2,4-diaminobutyrate <=> L-2,4-Diaminobutanoate. Reaction R09801. No gene is listed for this step.
3) L-2,4-Diaminobutanoate <=> L-Aspartate 4-semialdehyde. Reaction R06977 (ectB, GQA70_01805), as in step 3 of module M00033.
4) L-Aspartate 4-semialdehyde <=> L-Aspartate. L-Aspartate 4-semialdehyde + NAD+ + H2O <=> L-Aspartate + NADH + H+ (R09805, EC 1.2.1.-). Catalysed by aspartate-semialdehyde dehydrogenase: GQA70_01800.

Thiamine salvage pathway, HMP/HET => TMP (module M00899, partly present)
1) 5-(2-Hydroxyethyl)-4-methylthiazole <=> 4-Methyl-5-(2-phosphooxyethyl)thiazole. Reaction R04448. No gene is listed for this step.
2) New starting compound: 4-Amino-5-hydroxymethyl-2-methylpyrimidine <=> 4-Amino-2-methyl-5-(phosphooxymethyl)pyrimidine. ATP + 4-Amino-5-hydroxymethyl-2-methylpyrimidine <=> ADP + 4-Amino-2-methyl-5-(phosphooxymethyl)pyrimidine (R03471, EC 2.7.1.49). Catalysed by hydroxymethylpyrimidine/phosphomethylpyrimidine kinase: thiD.
3) 4-Amino-2-methyl-5-(phosphooxymethyl)pyrimidine <=> 4-Amino-5-hydroxymethyl-2-methylpyrimidine diphosphate. Reaction R04509 (thiD), as in step 7 of module M00895.
4) 4-Amino-5-hydroxymethyl-2-methylpyrimidine diphosphate + 4-Methyl-5-(2-phosphooxyethyl)thiazole <=> Thiamin monophosphate. 4-Amino-5-hydroxymethyl-2-methylpyrimidine diphosphate + 4-Methyl-5-(2-phosphooxyethyl)thiazole <=> Diphosphate + Thiamin monophosphate (R03223, EC 2.5.1.3). Catalysed by thiamine-phosphate pyrophosphorylase: GQA70_07640, GQA70_23750.

Dimethylsulfoniopropionate (DMSP) degradation, demethylation pathway, DMSP => methanethiol (module M00990, partly present)
1) S,S-Dimethyl-beta-propiothetin <=> 3-(Methylthio)propanoate. Reaction R10333. No gene is listed for this step.
2) 3-(Methylthio)propanoate <=> 3-(Methylthio)propanoyl-CoA. ATP + 3-(Methylthio)propanoate + CoA <=> AMP + Diphosphate + 3-(Methylthio)propanoyl-CoA (R10820, EC 6.2.1.44). Catalysed by 3-(methylthio)propionyl---CoA ligase: GQA70_02475, GQA70_04905.
3) 3-(Methylthio)propanoyl-CoA <=> 3-(Methylthio)acryloyl-CoA. 3-(Methylthio)propanoyl-CoA + Acceptor <=> 3-(Methylthio)acryloyl-CoA + Reduced acceptor (R11130, EC 1.3.99.41). Catalysed by 3-(methylsulfanyl)propanoyl-CoA dehydrogenase: GQA70_11750, GQA70_17775.
4) 3-(Methylthio)acryloyl-CoA <=> Methanethiol + Acetaldehyde. 3-(Methylthio)acryloyl-CoA + 2 H2O <=> Acetaldehyde + Methanethiol + CoA + CO2 (R10936, EC 4.2.1.155). Catalysed by (methylthio)acryloyl-CoA hydratase: GQA70_14310.

UDP-MurNAc biosynthesis, anhMurNAc => UDP-MurNAc (module M00996, partly present)
1) 1,6-Anhydro-N-acetyl-beta-muramate <=> N-Acetylmuramic acid 6-phosphate. ATP + 1,6-Anhydro-N-acetyl-beta-muramate + H2O <=> ADP + N-Acetylmuramic acid 6-phosphate (R12755, EC 2.7.1.170). Catalysed by anhydro-N-acetylmuramic acid kinase: GQA70_08230.
2) N-Acetylmuramic acid 6-phosphate <=> N-Acetylmuramate. Reaction R11785. No gene is listed for this step.
3) N-Acetylmuramate <=> N-Acetylmuramic acid alpha-1-phosphate. N-Acetylmuramate + ATP <=> N-Acetylmuramic acid alpha-1-phosphate + ADP (R11024, EC 2.7.1.221). Catalysed by N-acetylmuramate 1-kinase: GQA70_19100.
4) N-Acetylmuramic acid alpha-1-phosphate <=> UDP-N-acetylmuramate. N-Acetylmuramic acid alpha-1-phosphate + UTP <=> UDP-N-acetylmuramate + Diphosphate (R11025, EC 2.7.7.99). Catalysed by N-acetyl-alpha-D-muramate 1-phosphate uridylyltransferase: GQA70_19105.

C10-C20 isoprenoid biosynthesis, bacteria (module M00364, partly present)
1) Dimethylallyl diphosphate + Isopentenyl diphosphate <=> Geranyl diphosphate. Dimethylallyl diphosphate + Isopentenyl diphosphate <=> Diphosphate + Geranyl diphosphate (R01658, EC 2.5.1.1). Catalysed by farnesyl diphosphate synthase: GQA70_15830.
2) Geranyl diphosphate + Isopentenyl diphosphate <=> trans,trans-Farnesyl diphosphate. Geranyl diphosphate + Isopentenyl diphosphate <=> Diphosphate + trans,trans-Farnesyl diphosphate (R02003, EC 2.5.1.10). Catalysed by farnesyl diphosphate synthase: GQA70_15830.
3) trans,trans-Farnesyl diphosphate + Isopentenyl diphosphate <=> Geranylgeranyl diphosphate. Reaction R02061. No gene is listed for this step.

Polyamine biosynthesis, arginine => agmatine => putrescine => spermidine (module M00133, partly present)
1) L-Arginine <=> Agmatine. L-Arginine <=> Agmatine + CO2 (R00566, EC 4.1.1.19). Catalysed by arginine decarboxylase: GQA70_12795.
2) Agmatine <=> Putrescine. Agmatine + H2O <=> Putrescine + Urea (R01157, EC 3.5.3.11). Catalysed by agmatinase: speB (GQA70_07935).
3) New starting compound: S-Adenosyl-L-methionine <=> S-Adenosylmethioninamine. Reaction R00178. No gene is listed for this step.
4) S-Adenosylmethioninamine + Putrescine <=> Spermidine. Reaction R01920. No gene is listed for this step.

Glycogen degradation, glycogen => glucose-6P (module M00855, partly present)
1) Starch <=> D-Glucose 1-phosphate. Starch + Orthophosphate <=> Amylose + D-Glucose 1-phosphate (R02111, EC 2.4.1.1). Catalysed by glycogen phosphorylase: glgP (GQA70_00835); 4-alpha-glucanotransferase: malQ (GQA70_00860).
2) D-Glucose 1-phosphate <=> D-Glucose 6-phosphate (R08639, EC 5.4.2.2). Catalysed by phosphoglucomutase: GQA70_00865.

UDP-GalNAcA biosynthesis, UDP-GlcNAc => UDP-GalNAcA (module M01036, partly present)
1) UDP-N-acetyl-alpha-D-glucosamine <=> UDP-N-acetyl-2-amino-2-deoxy-D-glucuronate. UDP-N-acetyl-alpha-D-glucosamine + 2 NAD+ + H2O <=> UDP-N-acetyl-2-amino-2-deoxy-D-glucuronate + 2 NADH + 2 H+ (R00421, EC 1.1.1.136). Catalysed by UDP-N-acetyl-D-glucosamine/UDP-N-acetyl-D-galactosamine dehydrogenase: GQA70_07855.
2) UDP-N-acetyl-2-amino-2-deoxy-D-glucuronate <=> UDP-N-acetyl-D-galactosaminuronic acid. Reaction R08706. No gene is listed for this step.
3) From the substrate of step 1: UDP-N-acetyl-alpha-D-glucosamine <=> UDP-N-acetyl-D-galactosamine. Reaction R00418. No gene is listed for this step.
4) UDP-N-acetyl-D-galactosamine <=> UDP-N-acetyl-D-galactosaminuronic acid. UDP-N-acetyl-D-galactosamine + 2 NAD+ + H2O <=> UDP-N-acetyl-D-galactosaminuronic acid + 2 NADH + 2 H+ (R06894, EC 1.1.1.-). Catalysed by UDP-N-acetyl-D-glucosamine/UDP-N-acetyl-D-galactosamine dehydrogenase: GQA70_07855.

Further reactions
Catechol <=> 2-Hydroxymuconate semialdehyde. Catechol + Oxygen <=> 2-Hydroxymuconate semialdehyde (R00816, EC 1.13.11.2). Catalysed by catechol 2,3-dioxygenase: GQA70_15510; catechol 2,3-dioxygenase: GQA70_02975.
4-Methylcatechol <=> 2-Hydroxy-5-methyl-cis,cis-muconic semialdehyde. 4-Methylcatechol + Oxygen <=> 2-Hydroxy-5-methyl-cis,cis-muconic semialdehyde (R05295, EC 1.13.11.2). Catalysed by catechol 2,3-dioxygenase: GQA70_15510; catechol 2,3-dioxygenase: GQA70_02975.
2-Oxoglutarate <=> L-Glutamate. L-Glutamate + NADP+ + H2O <=> 2-Oxoglutarate + Ammonia + NADPH + H+ (R00248, EC 1.4.1.13, 1.4.1.3). Catalysed by glutamate dehydrogenase (NAD(P)+): GQA70_14080; glutamate synthase (NADPH) large chain: gltB (GQA70_03410); glutamate synthase (NADPH) small chain: GQA70_03390.
5'-Methylthioadenosine <=> S-Methyl-5-thio-D-ribose 1-phosphate. 5'-Methylthioadenosine + Orthophosphate <=> Adenine + S-Methyl-5-thio-D-ribose 1-phosphate (R01402, EC 2.4.2.28). Catalysed by 5'-methylthioadenosine phosphorylase: GQA70_04280; purine-nucleoside/S-methyl-5'-thioadenosine phosphorylase / adenosine deaminase: pgeF.
S-Methyl-5-thio-D-ribose 1-phosphate <=> S-Methyl-5-thio-D-ribulose 1-phosphate (R04420, EC 5.3.1.23). Catalysed by methylthioribose-1-phosphate isomerase: mtnA (GQA70_22095).
trans-Anhydromevalonate 5-phosphate <=> Isopentenyl phosphate. trans-Anhydromevalonate 5-phosphate <=> Isopentenyl phosphate + CO2 (R12895, EC 4.1.1.126). Catalysed by flavin prenyltransferase: GQA70_22210.
(5S,6S)-6-Amino-5-hydroxycyclohexa-1,3-diene-1-carboxylate <=> (1R,6S)-6-Amino-5-oxocyclohex-2-ene-1-carboxylate (R09707, EC 5.3.3.17). Catalysed by trans-2,3-dihydro-3-hydroxyanthranilate isomerase: GQA70_14150.
5-Methylphenazine-1-carboxylate <=> Pyocyanine. 5-Methylphenazine-1-carboxylate + NADH + Oxygen <=> Pyocyanine + NAD+ + CO2 + H2O (R11346, EC 1.14.13.218). Catalysed by 5-methylphenazine-1-carboxylate 1-monooxygenase: GQA70_14325.
5-Oxopentanoate <=> Glutarate. 5-Oxopentanoate + NAD+ + H2O <=> Glutarate + NADH + H+ (R02401, EC 1.2.1.20). Catalysed by succinate-semialdehyde dehydrogenase / glutarate-semialdehyde dehydrogenase: GQA70_18680, GQA70_20955, GQA70_23415.
Glutarate <=> Glutaryl-CoA. Glutarate + Succinyl-CoA <=> Glutaryl-CoA + Succinate (R13035, EC 2.8.3.-). Catalysed by glutaryl-CoA transferase: GQA70_03555.
Glutaryl-CoA <=> Crotonoyl-CoA. Glutaryl-CoA + Electron-transferring flavoprotein <=> Crotonoyl-CoA + Reduced electron-transferring flavoprotein + CO2 (R02488, EC 1.3.8.6). Catalysed by glutaryl-CoA dehydrogenase: GQA70_09650.
N6-(L-1,3-Dicarboxypropyl)-L-lysine <=> L-Lysine. N6-(L-1,3-Dicarboxypropyl)-L-lysine + NAD+ + H2O <=> L-Lysine + 2-Oxoglutarate + NADH + H+ (R00715, EC 1.5.1.7). Catalysed by saccharopine dehydrogenase (NAD+, L-lysine forming): GQA70_03565.
Demethylmenaquinol <=> Menaquinol. Demethylmenaquinol + S-Adenosyl-L-methionine <=> Menaquinol + S-Adenosyl-L-homocysteine (R09736, EC 2.1.1.163). Catalysed by demethylmenaquinone methyltransferase / 2-methoxy-6-polyprenyl-1,4-benzoquinol methylase: ubiE.
Xylitol <=> D-Xylulose. Xylitol + NAD+ <=> D-Xylulose + NADH + H+ (R01896, EC 1.1.1.9). Catalysed by D-xylulose reductase: GQA70_21540.
D-Xylulose <=> D-Xylulose 5-phosphate. ATP + D-Xylulose <=> ADP + D-Xylulose 5-phosphate (R01639, EC 2.7.1.17). Catalysed by xylulokinase: xylB (GQA70_18825).
trans-Cinnamate <=> cis-3-(3-Carboxyethenyl)-3,5-cyclohexadiene-1,2-diol. trans-Cinnamate + Oxygen + NADH + H+ <=> cis-3-(3-Carboxyethenyl)-3,5-cyclohexadiene-1,2-diol + NAD+ (R06783, EC 1.14.12.19). Catalysed by 3-phenylpropionate/trans-cinnamate dioxygenase ferredoxin reductase component: GQA70_03595.
trans-3-Hydroxycinnamate <=> trans-2,3-Dihydroxycinnamate. trans-3-Hydroxycinnamate + Oxygen + NADH + H+ <=> trans-2,3-Dihydroxycinnamate + H2O + NAD+ (R06787, EC 1.14.13.127). Catalysed by 3-(3-hydroxy-phenyl)propionate hydroxylase: GQA70_21315.
2-(1,2-Epoxy-1,2-dihydrophenyl)acetyl-CoA <=> 2-Oxepin-2(3H)-ylideneacetyl-CoA (R09837, EC 5.3.3.18). Catalysed by 2-(1,2-epoxy-1,2-dihydrophenyl)acetyl-CoA isomerase: GQA70_08385.
3-Oxo-5,6-dehydrosuberyl-CoA <=> 5-Carboxy-2-pentenoyl-CoA. 3-Oxo-5,6-dehydrosuberyl-CoA + CoA <=> 5-Carboxy-2-pentenoyl-CoA + Acetyl-CoA (R09839, EC 2.3.1.223). Catalysed by 2-(1,2-epoxy-1,2-dihydrophenyl)acetyl-CoA isomerase: GQA70_08385.
